One subsystem of Lactobacillus sakei strain RI-496 (Tjmoutinho/Lactobacillus), a genome-scale metabolic model of Latilactobacillus sakei: 9 reactions and 10 genes.
The model file names no subsystems; reactions are grouped by the subsystem or pathway that their identifiers have in BiGG, VMH, KEGG or MetaCyc, so a group may be only a fragment of its pathway.

1. ATP:6-deoxy-L-galactose 1-phosphotransferase, EC 2.7.1.52
   ATP + L-Fucose <=> ADP + H+ + L-Fucose 1-phosphate  (cytosol)
   Genes: 1599__SBML_DOT?SBML_DOT__peg_._170

2. ATP:D-fructose 1-phosphotransferase, EC 2.7.1.3
   ATP + D-Fructose <=> ADP + H+ + D-fructose-1-phosphate  (cytosol)
   Genes: 1599__SBML_DOT?SBML_DOT__peg_._1392

3. ATP:D-fructose-1-phosphate 6-phosphotransferase, EC 2.7.1.56
   ATP + D-fructose-1-phosphate <=> ADP + H+ + D-fructose-1,6-bisphosphate  (cytosol)
   Genes: 1599__SBML_DOT?SBML_DOT__peg_._170 or 1599__SBML_DOT?SBML_DOT__peg_._707

4. D-Fructose 1-phosphate D-glyceraldehyde-3-phosphate-lyase, EC 4.1.2.13
   D-fructose-1-phosphate <=> Glycerone-phosphate + D-Glyceraldehyde  (cytosol)
   Genes: 1599__SBML_DOT?SBML_DOT__peg_._621

5. L-Rhamnulose-1-phosphate lactaldehyde-lyase, EC 4.1.2.19
   L-Rhamnulose 1-phosphate <=> Glycerone-phosphate + L-Lactaldehyde  (cytosol)
   Genes: 1599__SBML_DOT?SBML_DOT__peg_._724 or 1599__SBML_DOT?SBML_DOT__peg_._851

6. ATP:D-glyceraldehyde 3-phosphotransferase, EC 2.7.1.28
   ATP + D-Glyceraldehyde <=> ADP + H+ + Glyceraldehyde3-phosphate  (cytosol)
   Genes: 1599__SBML_DOT?SBML_DOT__peg_._1465

7. L-Rhamnose ketol-isomerase, EC 5.3.1.14
   L-Rhamnose <=> L-Rhamnulose  (cytosol)
   Genes: 1599__SBML_DOT?SBML_DOT__peg_._725 or 1599__SBML_DOT?SBML_DOT__peg_._725

8. ATP:L-rhamnulose 1-phosphotransferase, EC 2.7.1.5
   ATP + L-Rhamnulose <=> ADP + H+ + L-Rhamnulose 1-phosphate  (cytosol)
   Genes: 1599__SBML_DOT?SBML_DOT__peg_._727

9. D-Mannose 6-phosphate 1,6-phosphomutase, EC 5.4.2.8
   D-mannose-6-phosphate <=> D-Mannose1-phosphate  (cytosol)
   Genes: 1599__SBML_DOT?SBML_DOT__peg_._782

Subsystem: Fructose and mannose metabolism